Path2Models BMID000000140445: Pyruvate metabolism
Organism: Puniceispirillum marinum (strain IMCC1322)
42 reactions and 74 genes.
The model assigns no subsystems; reactions are grouped by the KEGG pathway of their KEGG reaction, so a group may be only a fragment of its pathway. Arrows are two-way because the pipeline did not curate directions.

reaction | equation | compartment | EC | gene rule | PMID
Acetyl-CoA:acetyl-CoA C-acetyltransferase | CoA + acetoacetyl-CoA(4-) <-> 2 acetyl-CoA(4-) | intracellular | 2.3.1.16, 2.3.1.9 | SAR116_0063 | -
acetyl-CoA:enzyme N6-(dihydrolipoyl)lysine S-acetyltransferase | dihydrolipoylprotein + acetyl-CoA(4-) <-> CoA + [Dihydrolipoyllysine-residue acetyltransferase] S-acetyldihydrolipoyllysine | intracellular | 2.3.1.12 | SAR116_0207 or SAR116_0205 or SAR116_0206 or SAR116_0208 or SAR116_1836 | -
R03270 | H(+) + [Dihydrolipoyllysine-residue acetyltransferase] S-acetyldihydrolipoyllysine + Thiamine diphosphate <-> 2-Hydroxyethyl-ThPP + Enzyme N6-(lipoyl)lysine | intracellular | 1.2.4.1 | SAR116_0205 or SAR116_0206 or SAR116_0207 or SAR116_0208 or SAR116_1836 | -
pyruvate:thiamin diphosphate acetaldehydetransferase (decarboxylating) | H(+) + H(+) + pyruvate + Thiamine diphosphate <-> CO(2) + 2-Hydroxyethyl-ThPP | intracellular | 1.2.4.1, 2.2.1.6, 4.1.1.1 | SAR116_0205 or SAR116_0206 or SAR116_0072 or SAR116_0712 or SAR116_0713 or SAR116_0777 or SAR116_0997 or SAR116_2120 or SAR116_0207 or SAR116_0208 or SAR116_1836 or MetaCyc_GI1I_211_MONOMER or MetaCyc_GI1I_212_MONOMER or MetaCyc_GI1I_1769_MONOMER | -
phosphate:oxaloacetate carboxy-lyase (adding phosphate;phosphoenolpyruvate-forming) | H(+) + oxaloacetate + phosphate <-> CO(2) + H2O + phosphoenolpyruvate | intracellular | 4.1.1.31 | SAR116_0912 | -
(S)-Malate:NADP+ oxidoreductase(oxaloacetate-decarboxylating) | CO(2) + pyruvate + NADPH <-> NADP(+) + (S)-malate | intracellular | 1.1.1.38, 1.1.1.39, 1.1.1.40, 4.1.1.3 | SAR116_1600 or MetaCyc_GI1I_1622_MONOMER | -
(S)-malate hydro-lyase (fumarate-forming) | H2O + fumarate(2-) <-> (S)-malate | intracellular | 4.2.1.2 | SAR116_0723 or MetaCyc_GI1I_737_MONOMER | -
(S)-malate:NAD+ oxidoreductase | H(+) + NADH(2-) + oxaloacetate <-> NAD(+) + (S)-malate | intracellular | 1.1.1.299, 1.1.1.37, 1.1.1.38 | SAR116_1831 or MetaCyc_GI1I_1855_MONOMER | -
acetyl-CoA:glyoxylate C-acetyltransferase (thioester-hydrolysing, carboxymethyl-forming) | H2O + acetyl-CoA(4-) + glyoxylate <-> H(+) + CoA + (S)-malate | intracellular | 2.3.3.9, 4.1.3.2 | SAR116_1669 or MetaCyc_GI1I_1692_MONOMER | -
(S)-malate:NAD+ oxidoreductase (decarboxylating) | NAD(+) + (S)-malate <-> NADH(2-) + CO(2) + pyruvate | intracellular | 1.1.1.38, 1.1.1.39, 1.1.1.40, 4.1.1.3 | SAR116_1600 or MetaCyc_GI1I_1622_MONOMER | -
pyruvate:ferredoxin 2-oxidoreductase (CoA-acetylating) | H(+) + CO(2) + reduced ferredoxin + acetyl-CoA(4-) <-> CoA + oxidized ferredoxin + pyruvate | intracellular | 1.2.7.-, 1.2.7.1 | SAR116_0205 or SAR116_0206 or SAR116_0207 or SAR116_0208 or SAR116_1836 | -
ATP:pyruvate 2-O-phosphotransferase | pyruvate + ATP <-> H(+) + ADP + phosphoenolpyruvate | intracellular | 2.7.1.40 | SAR116_1437 or SAR116_0628 or MetaCyc_GI1I_1457_MONOMER | -
ATP:pyruvate,phosphate phosphotransferase | pyruvate + ATP + phosphate <-> H(+) + diphosphate(3-) + AMP + phosphoenolpyruvate | intracellular | 2.7.9.1 | SAR116_2277 or MetaCyc_GI1I_11_MONOMER or MetaCyc_GI1I_2307_MONOMER | -
NTP:pyruvate O2-phosphotransferase | pyruvate + ribonucleoside triphosphate <-> ribonucleoside diphosphate + phosphoenolpyruvate | intracellular | 2.7.1.40 | SAR116_1437 | -
ATP:oxaloacetate carboxy-lyase (transphosphorylating;phosphoenolpyruvate-forming) | CO(2) + ADP + phosphoenolpyruvate <-> ATP + oxaloacetate | intracellular | 4.1.1.49 | SAR116_0912 | -
(S)-Lactate:oxaloacetate oxidoreductase | pyruvate + (S)-malate <-> (S)-lactate + oxaloacetate | intracellular | 1.1.99.7 | SAR116_0071 or SAR116_0741 or SAR116_0771 | -
(S)-Lactate:ferricytochrome-c 2-oxidoreductase | 2 H(+) + pyruvate + 2 ferrocytochrome c <-> (S)-lactate + 2 ferricytochrome c | intracellular | 1.1.2.3 | SAR116_0071 or SAR116_0741 or SAR116_0771 | -
(S)-Lactate:NAD+ oxidoreductase | H(+) + NADH(2-) + pyruvate <-> (S)-lactate + NAD(+) | intracellular | 1.1.1.27 | SAR116_0071 or SAR116_0741 or SAR116_0771 or MetaCyc_GI1I_1855_MONOMER | -
(S)-lactaldehyde:NAD+ oxidoreductase | H2O + (S)-lactaldehyde + NAD(+) <-> 2 H(+) + NADH(2-) + (S)-lactate | intracellular | 1.2.1.-, 1.2.1.21, 1.2.1.22 | - | -
Acetaldehyde:NAD+ oxidoreductase | H2O + acetaldehyde + NAD(+) <-> 2 H(+) + NADH(2-) + acetate | intracellular | 1.17.1.4, 1.2.1.18, 1.2.1.19, 1.2.1.21, 1.2.1.22, 1.2.1.24, 1.2.1.28, 1.2.1.3, 1.2.1.31, 1.2.1.32, 1.2.1.36, 1.2.1.39, 1.2.1.41, 1.2.1.46, 1.2.1.47, 1.2.1.48, 1.2.1.5, 1.2.1.69, 1.2.1.8, 1.5.1.12 | SAR116_0750 or SAR116_0754 or SAR116_1715 or SAR116_2117 or MetaCyc_GI1I_55_MONOMER or MetaCyc_GI1I_115_MONOMER or MetaCyc_GI1I_2197_MONOMER | -
ATP:acetate adenylyltransferase | H(+) + acetate + ATP <-> diphosphate(3-) + acetyl AMP | intracellular | 6.2.1.1 | SAR116_1878 | -
acetyl adenylate:CoA acetyltransferase | H(+) + AMP + acetyl-CoA(4-) <-> CoA + acetyl AMP | intracellular | 6.2.1.1 | SAR116_1878 | -
Acetaldehyde:NADP+ oxidoreductase | H2O + NADP(+) + acetaldehyde <-> 2 H(+) + acetate + NADPH | intracellular | 1.2.1.3, 1.2.1.4, 1.2.1.5 | SAR116_0750 or SAR116_0754 or SAR116_1715 or SAR116_2117 | -
Acetate:CoA ligase (ADP-forming) | CoA + acetate + ATP <-> acetyl-CoA(4-) + ADP + phosphate | intracellular | 6.2.1.13 | SAR116_1878 | -
acetyl-CoA:3-methyl-2-oxobutanoate C-acetyltransferase (thioester-hydrolysing, carboxymethyl-forming) | H2O + acetyl-CoA(4-) + 3-methyl-2-oxobutanoate <-> H(+) + CoA + (2S)-2-isopropylmalate(2-) | intracellular | 2.3.3.13, 4.1.3.12 | SAR116_0677 or SAR116_1223 or MetaCyc_GI1I_629_MONOMER or MetaCyc_GI1I_691_MONOMER or MetaCyc_GI1I_1240_MONOMER | -
acetyl-CoA:phosphate acetyltransferase | CoA + acetyl phosphate(2-) <-> acetyl-CoA(4-) + phosphate | intracellular | 2.3.1.8 | SAR116_2025 or MetaCyc_GI1I_266_MONOMER or MetaCyc_GI1I_2054_MONOMER or MetaCyc_GI1I_2069_MONOMER | -
Acetyl-CoA:carbon-dioxide ligase (ADP-forming) | H(+) + malonyl-CoA(5-) + ADP + phosphate <-> acetyl-CoA(4-) + ATP + bicarbonate | intracellular | 6.4.1.2 | SAR116_1039 or SAR116_1040 or SAR116_1258 or SAR116_1774 or SAR116_1916 | -
Acetyl-CoA:formate C-acetyltransferase | CoA + pyruvate <-> acetyl-CoA(4-) + formate | intracellular | 1.97.1.4, 2.3.1.54 | SAR116_0205 or SAR116_0206 or SAR116_0207 or SAR116_0208 or SAR116_1836 | -
acetaldehyde:NAD+ oxidoreductase (CoA-acetylating) | H(+) + NADH(2-) + acetyl-CoA(4-) <-> CoA + acetaldehyde + NAD(+) | intracellular | 1.2.1.10 | MetaCyc_GI1I_55_MONOMER or MetaCyc_GI1I_115_MONOMER or MetaCyc_GI1I_2197_MONOMER | -
enzyme N6-(dihydrolipoyl)lysine:NAD+ oxidoreductase | H(+) + NADH(2-) + Enzyme N6-(lipoyl)lysine <-> dihydrolipoylprotein + NAD(+) | intracellular | 1.8.1.4 | SAR116_0208 or SAR116_1836 or SAR116_1834 or SAR116_1835 or SAR116_0205 or SAR116_0206 or SAR116_0207 | -
(R)-Lactaldehyde:NAD+ oxidoreductase | H(+) + NADH(2-) + methylglyoxal <-> NAD(+) + (R)-lactaldehyde | intracellular | 1.1.1.21, 1.1.1.78, 1.1.1.79 | SAR116_1484 | -
(R)-Lactaldehyde:NAD+ 2-oxidoreductase | H2O + NAD(+) + (R)-lactaldehyde <-> 2 H(+) + NADH(2-) + (R)-lactate | intracellular | 1.2.1.21, 1.2.1.23 | - | -
(R)-S-Lactoylglutathione hydrolase | H(+) + (R)-lactate + glutathione <-> (R)-S-lactoylglutathionate(1-) + H2O | intracellular | 3.1.2.6 | SAR116_2142 or MetaCyc_GI1I_307_MONOMER or MetaCyc_GI1I_2086_MONOMER or MetaCyc_GI1I_2171_MONOMER | -
(R)-S-Lactoylglutathione methylglyoxal-lyase (isomerizing) | methylglyoxal + glutathione <-> (R)-S-lactoylglutathionate(1-) | intracellular | 4.4.1.5 | SAR116_2143 or MetaCyc_GI1I_2083_MONOMER or MetaCyc_GI1I_2172_MONOMER | -
(R)-Lactate:NAD+ oxidoreductase | H(+) + NADH(2-) + pyruvate <-> (R)-lactate + NAD(+) | intracellular | 1.1.1.28 | MetaCyc_GI1I_2337_MONOMER | -
ATP:acetate phosphotransferase | acetyl phosphate(2-) + ADP <-> acetate + ATP | intracellular | 2.7.2.1, 2.7.2.15 | MetaCyc_GI1I_1355_MONOMER | -
GTP:oxaloacetate carboxy-lyase (adding GTP;phosphoenolpyruvate-forming) | H(+) + oxaloacetate + GTP <-> CO(2) + GDP(2-) + phosphoenolpyruvate | intracellular | 4.1.1.32 | SAR116_0912 | -
ITP:oxaloacetate carboxy-lyase (adding ITP; phosphoenolpyruvate-forming) | H(+) + CO(2) + phosphoenolpyruvate + IDP <-> ITP(3-) + oxaloacetate | intracellular | 4.1.1.32, 4.1.1.49 | SAR116_0912 | -
(S)-malate:NADP+ oxidoreductase | H(+) + oxaloacetate + NADPH <-> NADP(+) + (S)-malate | intracellular | 1.1.1.299, 1.1.1.82 | SAR116_1831 | -
oxaloacetate carboxy-lyase (pyruvate-forming) | H(+) + oxaloacetate <-> CO(2) + pyruvate | intracellular | 1.1.1.38, 1.1.1.40, 4.1.1.-, 4.1.1.3 | MetaCyc_GI1I_1797_MONOMER | -
ATP:pyruvate,water phosphotransferase | H2O + pyruvate + ATP <-> 2 H(+) + AMP + phosphoenolpyruvate + phosphate | intracellular | 2.7.9.2 | SAR116_1437 or MetaCyc_GI1I_763_MONOMER or MetaCyc_GI1I_2428_MONOMER | -
Succinate:ubiquinone oxidoreductase | succinate(2-) + Ubiquinone <-> Ubiquinol + fumarate(2-) | intracellular | 1.3.5.1 | SAR116_1826 or SAR116_1827 or SAR116_1828 or SAR116_1829 | -